C_beijerinckii_791 (DriesClose/Validation-PaRMMoSaHN): bile acid biosynthesis, neutral pathway
Organism: an organism or community that the file does not name
11 reactions and 3 genes.

reaction | equation | compartment | EC | gene rule | PMID
Choloyl-CoA:glycine N-choloyltransferase | Glycine + Choloyl-CoA → 2 H+ + CoA + Glycocholate | cytosol | 2.3.1.65 | HFBJIN_07545 | -
3alpha,7alpha,12alpha-trihydroxy-5beta-cholanoyl-CoA:propanoyl-CoA C-acyltransferase | Propionyl-CoA + Choloyl-CoA ⇌ CoA + 3alpha,7alpha,12alpha-Trihydroxy-5beta-24-oxocholestanoyl-CoA | cytosol | 2.3.1.176, 2.3.1.154 | HFBJIN_18645 | -
Choloyl-CoA:glycine N-choloyltransferase | Taurine + Choloyl-CoA → 2 H+ + CoA + Taurocholate | cytosol | 2.3.1.65 | HFBJIN_07545 | -
3alpha,7alpha,24-trihydroxy-5beta-cholestanoyl-CoA hydro-lyase [3alpha,7alpha-dihydroxy-5beta-cholest-24-enoyl-CoA-forming] | H2O + 3alpha,7alpha-Dihydroxy-5beta-cholest-24-enoyl-CoA ⇌ 3alpha,7alpha,24-Trihydroxy-5beta-cholestanoyl-CoA | cytosol | 4.2.1.107 | HFBJIN_05825 | -
(24R,25R)-3alpha,7alpha,12alpha,24-tetrahydroxy-5beta-cholestanoyl-CoA hydro-lyase | 3alpha,7alpha,12alpha,24-Tetrahydroxy-5beta-cholestanoyl-CoA ⇌ H2O + 3alpha,7alpha,12alpha-Trihydroxy-5beta-cholest-24-enoyl-CoA | cytosol | 4.2.1.107 | HFBJIN_05825 | -
(24R,25R)-3alpha,7alpha,12alpha,24-tetrahydroxy-5beta-cholestanoyl-CoA hydro-lyase | (24R,25R)-3alpha,7alpha,12alpha,24-Tetrahydroxy-5beta-cholestan-26- oyl-CoA ⇌ H2O + 3alpha,7alpha,12alpha-Trihydroxy-5beta-cholest-24-enoyl-CoA | cytosol | 4.2.1.107 | HFBJIN_05825 | -
Chenodeoxyglycocholoyl-CoA:glycine N-choloyltransferase | Glycine + Chenodeoxyglycocholoyl-CoA → 2 H+ + CoA + Chenodeoxyglycocholate | cytosol | 2.3.1.65 | HFBJIN_07545 | -
4,8,12-Trimethyltridecanoyl-CoA:propanoyl-CoA C2-4,8,12-trimethyltridecanoyltransferase | Propionyl-CoA + 4,8,12-Trimethyltridecanoyl-CoA ⇌ CoA + 3-Oxopristanoyl-CoA | cytosol | 2.3.1.176, 2.3.1.154 | HFBJIN_18645 | -
Propanoyl-CoA:acetyl-CoA C-acyltransferase | Propionyl-CoA + Chenodeoxycholoyl-CoA ⇌ CoA + 3alpha,7alpha-Dihydroxy-5beta-24-oxocholestanoyl-CoA | cytosol | 2.3.1.176, 2.3.1.154 | HFBJIN_18645 | -
3alpha,7alpha-dihydroxy-5beta-cholanoyl-CoA:glycineN-choloyltransferase | Glycine + Chenodeoxycholoyl-CoA → 2 H+ + CoA + Glycochenodeoxycholate | cytosol | 2.3.1.65 | HFBJIN_07545 | -
3alpha,7alpha-dihydroxy-5beta-cholanoyl-CoA:taurineN-choloyltransferase | Taurine + Chenodeoxycholoyl-CoA → 2 H+ + CoA + Taurochenodeoxycholate | cytosol | 2.3.1.65 | HFBJIN_07545 | -